One subsystem of C_scindens_ATCC35704 (cumbof/muODE), a genome-scale metabolic model of an organism or community that the file does not name: 3 reactions and 3 genes.

1. NADPH:oxidized-thioredoxin oxidoreductase, EC 1.8.1.9
   H+ + NADPH + trdox → NADP + trdrd  (cytosol)
   Genes: CP036170_1_183 or CP036170_1_248 or CP036170_1_2724

2. L-cysteine,glutathione:NADP+ oxidoreductase (disulfide-forming), EC 1.8.1.9
   NADPH + S-Glutathionyl-L-cysteine → GSH + NADP + L-Cysteine  (cytosol)
   Genes: CP036170_1_183 or CP036170_1_248 or CP036170_1_2724

3. methaneselenol:NADP+ oxidoreductase, EC 1.8.1.9
   2 H+ + 2 NADPH + Methylselenic acid → 2 H2O + 2 NADP + Methaneselenol  (cytosol)
   Genes: CP036170_1_183 or CP036170_1_248 or CP036170_1_2724

Genes: CP036170_1_183, CP036170_1_248, CP036170_1_2724

Subsystem: thioredoxin pathway